A KEGG organism pathway
Organism: Corynebacterium diphtheriae 31A (Prokaryotes > Bacteria > Actinomycetota > Corynebacterium)
Projected from a reference pathway through KEGG orthologs, so not all of it need apply to this organism.

## Genes
* rfe (CD31A_1051): putative UDP-N-acetylmuramyl pentapeptide phosphotransferase [K02851; EC 2.7.8.33, 2.7.8.35]

This pathway is O-Antigen repeat unit biosynthesis - Corynebacterium diphtheriae 31A.
KEGG pathway cdz00542
Class: Metabolism > Glycan biosynthesis and metabolism

O-antigen is a repetitive glycan polymer synthesized as the most variable part in the lipopolysaccharide (LPS) biosynthesis (map00541). Structural diversity of O-antigen repeat units results from genetic diversity as summarized here for completely sequenced Escherichia coli genomes, many of which are for pathogenic strains.
